Cardiolipin Biosynthesis CL(13:0/a-13:0/a-15:0/22:0) (SMP0270614)

Organism: Mus musculus
Category: Metabolite Pathway / Metabolic

Description
Cardiolipin (CL) is an important component of the inner mitochondrial membrane where it constitutes about 20% of the total lipid composition. It is essential for the optimal function of numerous enzymes that are involved in mitochondrial energy metabolism (Wikipedia). Cardiolipin biosynthesis occurs mainly in the mitochondria, but there also exists an alternative synthesis route for CDP-diacylglycerol that takes place in the endoplasmic reticulum. This second route may supplement this pathway. All membrane-localized enzymes are coloured dark green in the image. First, dihydroxyacetone phosphate (or glycerone phosphate) from glycolysis is used by the cytosolic enzyme glycerol-3-phosphate dehydrogenase [NAD(+)] to synthesize sn-glycerol 3-phosphate. Second, the mitochondrial outer membrane enzyme glycerol-3-phosphate acyltransferase esterifies an acyl-group to the sn-1 position of sn-glycerol 3-phosphate to form 1-acyl-sn-glycerol 3-phosphate (lysophosphatidic acid or LPA). Third, the enzyme 1-acyl-sn-glycerol-3-phosphate acyltransferase converts LPA into phosphatidic acid (PA or 1,2-diacyl-sn-glycerol 3-phosphate) by esterifying an acyl-group to the sn-2 position of the glycerol backbone. PA is then transferred to the inner mitochondrial membrane to continue cardiolipin synthesis. Fourth, magnesium-dependent phosphatidate cytidylyltransferase catalyzes the conversion of PA into CDP-diacylglycerol. Fifth, CDP-diacylglycerol--glycerol-3-phosphate 3-phosphatidyltransferase synthesizes phosphatidylglycerophosphate (PGP). Sixth, phosphatidylglycerophosphatase and protein-tyrosine phosphatase dephosphorylates PGP to form phosphatidylglycerol (PG). Last, cardiolipin synthase catalyzes the synthesis of cardiolipin by transferring a phosphatidyl group from a second CDP-diacylglycerol to PG. It requires a divalent metal cation cofactor.

References
PMID 3027100, PMID 3755721, PMID 3015943, PMID 1721057, PMID 16682971, PMID 16141072